Citric Acid Cycle in Acinetobacter radioresistens DSM 6976 NBRC 102413 CIP 103788
Subsystem of EMBL GEMs Acinetobacter radioresistens DSM 6976 NBRC 102413 CIP 103788, a genome-scale metabolic model of Acinetobacter radioresistens DSM 6976 NBRC 102413 CIP 103788. It holds 11 reactions and 17 genes.
The model file names no subsystems; reactions are grouped by the subsystem or pathway that their identifiers have in BiGG, VMH, KEGG or MetaCyc, so a group may be only a fragment of its pathway.

reaction | equation | compartment | EC | gene rule | PMID
AKGDb: Oxoglutarate dehydrogenase (dihydrolipoamide S-succinyltransferase) | Coenzyme A + S Succinyldihydrolipoamide -> Succinyl-CoA + Dihydrolipoamide | cytosol | 2.3.1.61 | odhB [WP_005015734_1] | -
SUCOAS: Succinyl-CoA synthetase (ADP-forming) | ATP + Coenzyme A + Succinate <-> ADP + Phosphate + Succinyl-CoA | cytosol | 6.2.1.5 | sucC [WP_005015729_1] and WP_005025017.1 | -
FUM: Fumarase | Fumarate + H2O <-> L-Malate | cytosol | 4.2.1.2 | DOM24_RS02025 [WP_005016550_1] or WP_005025770.1 | -
MDH: Malate dehydrogenase | L-Malate + Nicotinamide adenine dinucleotide <-> H+ + Nicotinamide adenine dinucleotide - reduced + Oxaloacetate | cytosol | 1.1.1.37 | DOM24_RS12455 [WP_005018414_1] | -
CS: Citrate synthase | Acetyl-CoA + H2O + Oxaloacetate -> Citrate + Coenzyme A + H+ | cytosol | 2.3.3.3 | gltA [WP_005015746_1] | -
ACONT: Aconitase | Citrate <-> Isocitrate | cytosol | 4.2.1.3 | WP_005014764.1 or WP_005023454.1 | -
ACONTb: Aconitase (half-reaction B, Isocitrate hydro-lyase) | Cis-Aconitate + H2O <-> Isocitrate | cytosol | 4.2.1.3 | WP_005014764.1 or WP_005023454.1 | -
ICDHyr: Isocitrate dehydrogenase (NADP) | Isocitrate + Nicotinamide adenine dinucleotide phosphate <-> 2-Oxoglutarate + CO2 + Nicotinamide adenine dinucleotide phosphate - reduced | cytosol | 1.1.1.42 | WP_005015085.1 or DOM24_RS04230 [WP_005025252_1] | -
AKGDH: 2-Oxogluterate dehydrogenase | 2-Oxoglutarate + Coenzyme A + Nicotinamide adenine dinucleotide -> CO2 + Nicotinamide adenine dinucleotide - reduced + Succinyl-CoA | cytosol | 2.3.1.61 | odhB [WP_005015734_1] and WP_005025010.1 and WP_005025012.1 | -
ACONTa: Aconitase (half-reaction A, Citrate hydro-lyase) | Citrate <-> Cis-Aconitate + H2O | cytosol | 4.2.1.3 | WP_005014764.1 or WP_005023454.1 | -
SUCD1: Succinate dehydrogenase | Flavin adenine dinucleotide reduced + Fumarate -> Flavin adenine dinucleotide oxidized + Succinate | cytosol | 1.3.5.1 | DOM24_RS03485 [WP_005015737_1] and sdhD [WP_005015742_1] and WP_005025008.1 and sdhC [WP_005404293_1] | -